L-arginine biosynthesis III (via N-acetyl-L-citrulline) in Lachnobacterium bovis C6A12
Subsystem of Lachnobacterium_bovis_C6A12_[LacbovC6A12_FD]-draft (thh32/MiMiC2), a genome-scale metabolic model of Lachnobacterium bovis C6A12. It holds 11 reactions and 9 genes.

1. L-Glutamine amidohydrolase (rxn00189_c0), EC 6.3.5.5, 2.7.2.9
   H2O + L-Glutamine → L-Glutamate + NH3  (cytosol)
   Genes: scaffold00006_103379_103981 and scaffold00008_29487_26371 and scaffold00008_30557_29505
   KEGG R00256; MetaNetX MNXR100030

2. Acetyl-CoA:L-glutamate N-acetyltransferase (rxn00192_c0), EC 2.3.1.1
   L-Glutamate + Acetyl-CoA → H+ + CoA + N-Acetyl-L-glutamate  (cytosol)
   Genes: scaffold00005_61884_63026
   KEGG R00259; MetaNetX MNXR95259

3. ATP:N-acetyl-L-glutamate 5-phosphotransferase (rxn01917_c0), EC 2.7.2.8
   ATP + N-Acetyl-L-glutamate ⇌ ADP + n-acetylglutamyl-phosphate  (cytosol)
   Genes: scaffold00006_21348_22184
   KEGG R02649; MetaNetX MNXR95256

4. N-acetyl-L-glutamate-5-semialdehyde:NADP+ 5-oxidoreductase (phosphrylating) (rxn02465_c0), EC 1.2.1.38
   Phosphate + NADP + 2-Acetamido-5-oxopentanoate ⇌ H+ + NADPH + n-acetylglutamyl-phosphate  (cytosol)
   Genes: scaffold00006_19700_20737
   KEGG R03443; MetaNetX MNXR95530

5. N2-Acetyl-L-ornithine:2-oxoglutarate aminotransferase (rxn01637_c0), EC 2.6.1.11, 2.6.1.69
   2-Oxoglutarate + N-Acetylornithine ⇌ L-Glutamate + 2-Acetamido-5-oxopentanoate  (cytosol)
   Genes: scaffold00006_22287_23468
   KEGG R02283; MetaNetX MNXR95388

6. hydrogen-carbonate:L-glutamine amido-ligase (ADP-forming, carbamate-phosphorylating) (rxn00414_c0), EC 6.3.5.5, 2.7.2.9
   H2O + 2 ATP + L-Glutamine + H2CO3 → Phosphate + 2 H+ + 2 ADP + L-Glutamate + Carbamoylphosphate  (cytosol)
   Genes: scaffold00008_29487_26371 and scaffold00008_30557_29505
   KEGG R00575; MetaNetX MNXR96485

7. N2-Acetyl-L-ornithine amidohydrolase (rxn00469_c0), EC 3.5.1.16
   H2O + N-Acetylornithine ⇌ Acetate + Ornithine  (cytosol)
   KEGG R00669; MetaNetX MNXR95377

8. N-acetyl-L-citrulline amidohydrolase (rxn15972_c0), EC 3.5.1.16
   H2O + N-Acetyl-L-citrulline ⇌ Acetate + Citrulline  (cytosol)

9. L-Citrulline:L-aspartate ligase (AMP-forming) (rxn01434_c0), EC 6.3.4.5
   ATP + L-Aspartate + Citrulline → PPi + 2 H+ + AMP + L-Argininosuccinate  (cytosol)
   Genes: scaffold00006_19311_18151
   MetaNetX MNXR95949

10. 2-(Nomega-L-arginino)succinate arginine-lyase (fumarate-forming) (rxn00802_c0), EC 4.3.2.1
   L-Argininosuccinate ⇌ L-Arginine + Fumarate  (cytosol)
   Genes: scaffold00002_254282_252927
   MetaNetX MNXR95948

11. rxn07456 (rxn07456_c0), EC 6.3.5.5, 2.7.2.9
   2 ATP + NH3 + H2CO3 → Phosphate + 2 H+ + 2 ADP + Carbamoylphosphate  (cytosol)
   Genes: scaffold00008_29487_26371 and scaffold00008_30557_29505
   KEGG R07641; MetaNetX MNXR96486

Genes: scaffold00006_103379_103981, scaffold00008_29487_26371, scaffold00008_30557_29505, scaffold00005_61884_63026, scaffold00002_254282_252927, scaffold00006_19311_18151, scaffold00006_22287_23468, scaffold00006_21348_22184, scaffold00006_19700_20737